A KEGG organism pathway
Organism: Geobacillus sp. LC300 (Prokaryotes > Bacteria > Bacilli > Geobacillus)
Derived from the reference map by orthology, which does not show that the pathway is active here.
Only part of this genome's gene assignments is listed here.

[Reaction sequence 1 (genes listed for only part of it)]
1) Tetrahydrofolate <=> 5,10-Methylenetetrahydrofolate. 5,10-Methylenetetrahydrofolate + Glycine + H2O <=> Tetrahydrofolate + L-Serine (R00945, EC 2.1.2.1). Catalysed by glycine hydroxymethyltransferase: IB49_09390.
2) 5,10-Methylenetetrahydrofolate <=> 5,10-Methenyltetrahydrofolate. 5,10-Methylenetetrahydrofolate + NADP+ <=> 5,10-Methenyltetrahydrofolate + NADPH (R01220, EC 1.5.1.5). Catalysed by methylenetetrahydrofolate dehydrogenase (NADP+) / methenyltetrahydrofolate cyclohydrolase: IB49_03775.
3) 5,10-Methenyltetrahydrofolate <=> 10-Formyltetrahydrofolate. 5,10-Methenyltetrahydrofolate + H2O <=> 10-Formyltetrahydrofolate + H+ (R01655, EC 3.5.4.9). Catalysed by methylenetetrahydrofolate dehydrogenase (NADP+) / methenyltetrahydrofolate cyclohydrolase: IB49_03775.
4) 10-Formyltetrahydrofolate <=> Tetrahydrofolate. Reaction R00943.

[Further reactions]
* L-Cystathionine => L-Cysteine. L-Cystathionine + H2O <=> L-Cysteine + Ammonia + 2-Oxobutanoate (R01001, EC 4.4.1.1). Catalysed by cystathionine gamma-lyase / homocysteine desulfhydrase: IB49_04570.
* L-Methionine => S-Adenosyl-L-methionine. Orthophosphate + Diphosphate + S-Adenosyl-L-methionine <=> ATP + L-Methionine + H2O (R00177, EC 2.5.1.6). Catalysed by S-adenosylmethionine synthetase: IB49_06120.
* 5-Methyltetrahydrofolate <=> Tetrahydrofolate. 5-Methyltetrahydrofolate + L-Homocysteine <=> Tetrahydrofolate + L-Methionine (R00946, EC 2.1.1.13). Catalysed by 5-methyltetrahydrofolate--homocysteine methyltransferase: IB49_13855; methionine synthase / methylenetetrahydrofolate reductase (NADH): IB49_13860.
* Tetrahydrofolate <=> 5,10-Methylenetetrahydrofolate. [Protein]-S8-aminomethyldihydrolipoyllysine + Tetrahydrofolate <=> Dihydrolipoylprotein + 5,10-Methylenetetrahydrofolate + Ammonia (R04125, EC 2.1.2.10). Catalysed by glycine cleavage system T protein (aminomethyltransferase): IB49_03930.
* Dihydrofolate <=> Tetrahydrofolate. Tetrahydrofolate + NAD+ <=> Dihydrofolate + NADH + H+ (R00936, EC 1.5.1.3). Catalysed by dihydrofolate reductase: IB49_00910.
* Dihydrofolate <=> Tetrahydrofolate. Tetrahydrofolate + NADP+ <=> Dihydrofolate + NADPH + H+ (R00939, EC 1.5.1.3). Catalysed by dihydrofolate reductase: IB49_00910.
* 5,10-Methylenetetrahydrofolate => 5-Methyltetrahydrofolate. 5-Methyltetrahydrofolate + NAD+ <=> 5,10-Methylenetetrahydrofolate + NADH + H+ (R07168, EC 1.5.1.54). Catalysed by methionine synthase / methylenetetrahydrofolate reductase (NADH): IB49_13860.
* 5,10-Methenyltetrahydrofolate => Folinic acid. Folinic acid <=> 5,10-Methenyltetrahydrofolate + H2O (R02300, EC 2.1.2.10). Catalysed by glycine cleavage system T protein (aminomethyltransferase): IB49_03930.
* Folinic acid => 5,10-Methenyltetrahydrofolate. ATP + Folinic acid + H+ <=> ADP + Orthophosphate + 5,10-Methenyltetrahydrofolate (R02301, EC 6.3.3.2). Catalysed by 5-formyltetrahydrofolate cyclo-ligase: IB49_04055.
* 5,10-Methenyltetrahydrofolate => Tetrahydrofolate. 5'-Phosphoribosylglycinamide + 5,10-Methenyltetrahydrofolate + H2O <=> 5'-Phosphoribosyl-N-formylglycinamide + Tetrahydrofolate (R04326, EC 2.1.2.2). Catalysed by phosphoribosylglycinamide formyltransferase 1: IB49_11745.
* 10-Formyltetrahydrofolate <=> Tetrahydrofolate. 10-Formyltetrahydrofolate + 5'-Phosphoribosylglycinamide <=> Tetrahydrofolate + 5'-Phosphoribosyl-N-formylglycinamide (R04325, EC 2.1.2.2). Catalysed by phosphoribosylglycinamide formyltransferase 1: IB49_11745.
* 10-Formyltetrahydrofolate <=> Tetrahydrofolate. 10-Formyltetrahydrofolate + 1-(5'-Phosphoribosyl)-5-amino-4-imidazolecarboxamide <=> Tetrahydrofolate + 1-(5'-Phosphoribosyl)-5-formamido-4-imidazolecarboxamide (R04560, EC 2.1.2.3). Catalysed by phosphoribosylaminoimidazolecarboxamide formyltransferase / IMP cyclohydrolase: purH (IB49_11750).
* Folate => Tetrahydrofolate. Tetrahydrofolate + 2 NAD+ <=> Folate + 2 NADH + 2 H+ (R00937, EC 1.5.1.3). Catalysed by dihydrofolate reductase: IB49_00910.
* Folate => Tetrahydrofolate. Tetrahydrofolate + 2 NADP+ <=> Folate + 2 NADPH + 2 H+ (R00940, EC 1.5.1.3). Catalysed by dihydrofolate reductase: IB49_00910.
* Folate <=> Dihydrofolate. Dihydrofolate + NAD+ <=> Folate + NADH + H+ (R02235, EC 1.5.1.3). Catalysed by dihydrofolate reductase: IB49_00910.
* Folate <=> Dihydrofolate. Dihydrofolate + NADP+ <=> Folate + NADPH + H+ (R02236, EC 1.5.1.3). Catalysed by dihydrofolate reductase: IB49_00910.

[Other genes on the map]
* IB49_03925: glycine dehydrogenase [K00282; EC 1.4.4.2]
* IB49_03920: glycine dehydrogenase [K00283; EC 1.4.4.2]
* IB49_03685: dihydrolipoamide dehydrogenase [K00382; EC 1.8.1.4]
* IB49_15580: dihydrolipoamide dehydrogenase [K00382; EC 1.8.1.4]

The pathway described above: One carbon pool by folate - Geobacillus sp. LC300
KEGG pathway gel00670
Class: Metabolism > Metabolism of cofactors and vitamins

[Modules complete in this genome]
* Glycine cleavage system (M00621)
